blankName (JBiaggi/GECKO): Glycine, serine and threonine metabolism
Organism: Yarrowia lipolytica CLIB122
39 reactions and 23 genes.

reaction | equation | compartment | EC | gene rule | PMID
200: Aminoacetone:oxygen oxidoreductase(deaminating)(flavin-containing) | oxygen + aminoacetone + H2O + 0.834667 prot_standard -> hydrogen peroxide + methylglyoxal + ammonium | cytoplasm | - | - | -
215: aspartate kinase | ATP + L-aspartate + 0.0670277 prot_Q6C9F1 -> ADP + 4-phospho-L-aspartate | cytoplasm | - | YALI0D11704g | -
219: aspartate-semialdehyde dehydrogenase | H+_p+1 + 4-phospho-L-aspartate + NADPH + 1.50397 prot_Q6C968 -> L-aspartate 4-semialdehyde + phosphate + NADP(+) | cytoplasm | - | YALI0D13596g | -
547: homoserine dehydrogenase (NADP) | H+_p+1 + L-aspartate 4-semialdehyde + NADPH + 0.297564 prot_Q6CAP2 -> NADP(+) + L-homoserine | cytoplasm | - | YALI0D01089g | -
676: L-allo-threonine dehydrogenase | NADP(+) + L-allothreonine + 6.95416 prot_Q6CCQ8 -> H+_p+1 + NADPH + L-2-amino-3-oxobutanoate | cytoplasm | - | YALI0C07414g | -
676_REV: L-allo-threonine dehydrogenase (reversible) | H+_p+1 + NADPH + L-2-amino-3-oxobutanoate + 3.42967 prot_Q6CCQ8 -> NADP(+) + L-allothreonine | cytoplasm | - | YALI0C07414g | -
690: L-serine dehydrogenase | NADP(+) + L-serine + 0.740808 prot_Q6CCQ8 -> H+_p+1 + NADPH + L-alpha-formylglycine | cytoplasm | - | YALI0C07414g | -
675: L-allo-threonine aldolase | L-allothreonine + 10.5037 prot_Q6CG81 -> acetaldehyde + L-glycine | cytoplasm | - | YALI0A21417g | -
502_REV_EXP_1: glycine hydroxymethyltransferase (reversible) | 5,10-methylenetetrahydrofolate + L-glycine + H2O + 27.1984 prot_Q6C859 -> L-serine + THF | cytoplasm | - | YALI0D22484g | -
309: cystathionine beta-synthase | L-homocysteine + L-serine + 0.750388 prot_Q6C6J2 -> H2O + L-cystathionine | cytoplasm | - | YALI0E09108g | -
310_EXP_1: cystathionine g-lyase | H2O + L-cystathionine + 0.5304 prot_Q6CAR4 -> ammonium + 2-oxobutanoate + L-cysteine | cytoplasm | - | YALI0D00605g | -
310_EXP_2: cystathionine g-lyase | H2O + L-cystathionine + 0.657529 prot_Q6C2Q9 -> ammonium + 2-oxobutanoate + L-cysteine | cytoplasm | - | YALI0F05874g | -
502_EXP_1: glycine hydroxymethyltransferase | L-serine + THF + 0.0230039 prot_Q6C859 -> 5,10-methylenetetrahydrofolate + L-glycine + H2O | cytoplasm | - | YALI0D22484g | -
502_REV_EXP_2: glycine hydroxymethyltransferase (reversible) | 5,10-methylenetetrahydrofolate + L-glycine + H2O + 5.85012 prot_Q6C5P5 -> L-serine + THF | cytoplasm | - | YALI0E16346g | -
502_EXP_2: glycine hydroxymethyltransferase | L-serine + THF + 0.0224379 prot_Q6C5P5 -> 5,10-methylenetetrahydrofolate + L-glycine + H2O | cytoplasm | - | YALI0E16346g | -
R00588_REV: L-Serine:glyoxylate aminotransferase (reversible) | hydroxypyruvate + L-glycine + 0.477128 prot_Q6C5N1 -> glyoxylate + L-serine | cytoplasm | - | YALI0E16643g | -
R00588: L-Serine:glyoxylate aminotransferase | glyoxylate + L-serine + 0.100504 prot_Q6C5N1 -> hydroxypyruvate + L-glycine | cytoplasm | - | YALI0E16643g | -
R00585_REV: L-Serine:pyruvate aminotransferase (reversible) | L-alanine + hydroxypyruvate + 0.172313 prot_Q6C055 -> pyruvate + L-serine | cytoplasm | - | YALI0F27665g | -
R00585: L-Serine:pyruvate aminotransferase | pyruvate + L-serine + 0.180792 prot_Q6C055 -> L-alanine + hydroxypyruvate | cytoplasm | - | YALI0F27665g | -
689: L-serine deaminase | L-serine + 0.0165114 prot_Q6C6D8 -> ammonium + pyruvate | cytoplasm | - | YALI0E10307g | -
R00589: serine racemase | L-serine + 2.34169 prot_Q6C5N1 -> D-serine | cytoplasm | - | YALI0E16643g | -
R00589_REV: serine racemase (reversible) | D-serine + 2.34169 prot_Q6C5N1 -> L-serine | cytoplasm | - | YALI0E16643g | -
500: glycine C-acetyltransferase | L-2-amino-3-oxobutanoate + CoA + 0.834667 prot_standard -> L-glycine + acetyl-CoA | cytoplasm | - | - | -
548: homoserine kinase | ATP + L-homoserine + 0.260022 prot_Q6C1T8 -> H+_p+1 + ADP + O-phospho-L-homoserine | cytoplasm | - | YALI0F13453g | -
1041: threonine synthase | H2O + O-phospho-L-homoserine + 0.00379405 prot_Q6C0N3 -> phosphate + L-threonine | cytoplasm | - | YALI0F23221g | -
1040: threonine aldolase | L-threonine + 0.250917 prot_Q6CG81 -> acetaldehyde + L-glycine | cytoplasm | - | YALI0A21417g | -
692: L-threonine deaminase | L-threonine + 0.919921 prot_Q6C6D8 -> ammonium + 2-oxobutanoate | cytoplasm | - | YALI0E10307g | -
503_EXP_1: glycine hydroxymethyltransferase | THF [mitochondrion] + L-serine [mitochondrion] + 0.0230039 prot_Q6C859 [cytoplasm] -> 5,10-methylenetetrahydrofolate [mitochondrion] + L-glycine [mitochondrion] + H2O [mitochondrion] | several | - | YALI0D22484g | -
504: glycine-cleavage complex (lipoamide) | L-glycine [mitochondrion] + H+_p+1 [mitochondrion] + lipoamide [mitochondrion] + 0.0188281 prot_Q6C340 [cytoplasm] + 0.00814758 prot_Q6C7J7 [cytoplasm] + 0.0227204 prot_Q6C8C6 [cytoplasm] + 0.0464852 prot_Q6CHE0 [cytoplasm] -> CO2 [mitochondrion] + S(8)-aminomethyldihydrolipoamide [mitochondrion] | several | - | YALI0E00242g and YALI0F02849g and YALI0D20768g and YALI0A09856g | -
509: glycine-cleavage system (lipoamide) | THF [mitochondrion] + S(8)-aminomethyldihydrolipoamide [mitochondrion] + 0.702061 prot_Q6C340 [cytoplasm] + 0.303806 prot_Q6C7J7 [cytoplasm] + 0.847197 prot_Q6C8C6 [cytoplasm] + 1.73334 prot_Q6CHE0 [cytoplasm] -> 5,10-methylenetetrahydrofolate [mitochondrion] + ammonium [mitochondrion] + dihydrolipoamide [mitochondrion] | several | - | YALI0E00242g and YALI0F02849g and YALI0D20768g and YALI0A09856g | -
505: glycine-cleavage complex (lipoamide) | NAD [mitochondrion] + dihydrolipoamide [mitochondrion] + 0.0656959 prot_Q6C340 [cytoplasm] + 0.0284289 prot_Q6C7J7 [cytoplasm] + 0.0792772 prot_Q6C8C6 [cytoplasm] + 0.162198 prot_Q6CHE0 [cytoplasm] -> H+_p+1 [mitochondrion] + NADH [mitochondrion] + lipoamide [mitochondrion] | several | - | YALI0E00242g and YALI0F02849g and YALI0D20768g and YALI0A09856g | -
506: glycine-cleavage complex (lipoylprotein) | L-glycine [mitochondrion] + H+_p+1 [mitochondrion] + lipoylprotein_C12H18N2O4S2R2(C2H2NOR)n [mitochondrion] + 12.0051 prot_Q6CHE0 [cytoplasm] -> CO2 [mitochondrion] + S(8)-aminomethyldihydrolipoylprotein [mitochondrion] | several | - | YALI0A09856g | -
507: glycine-cleavage complex (lipoylprotein) | THF [mitochondrion] + H+_p+1 [mitochondrion] + S(8)-aminomethyldihydrolipoylprotein [mitochondrion] + 20.9956 prot_Q6C340 [cytoplasm] -> 5,10-methylenetetrahydrofolate [mitochondrion] + ammonium [mitochondrion] + dihydrolipoylprotein [mitochondrion] | several | - | YALI0F02849g | -
508: glycine-cleavage complex (lipoylprotein) | NAD [mitochondrion] + dihydrolipoylprotein [mitochondrion] + 0.0164022 prot_Q6C8C6 [cytoplasm] -> H+_p+1 [mitochondrion] + NADH [mitochondrion] + lipoylprotein_C12H18N2O4S2R2(C2H2NOR)n [mitochondrion] | several | - | YALI0D20768g | -
503_EXP_2: glycine hydroxymethyltransferase | THF [mitochondrion] + L-serine [mitochondrion] + 0.0224379 prot_Q6C5P5 [cytoplasm] -> 5,10-methylenetetrahydrofolate [mitochondrion] + L-glycine [mitochondrion] + H2O [mitochondrion] | several | - | YALI0E16346g | -
693: L-threonine deaminase | L-threonine [mitochondrion] + 1.85515 prot_Q6CAI4 [cytoplasm] -> 2-oxobutanoate [mitochondrion] + ammonium [mitochondrion] | several | - | YALI0D02497g | -
891: phosphoglycerate dehydrogenase | NAD + 3-phosphoglycerate + 1.23369 prot_Q6C284 -> H+_p+1 + NADH + 3-phospho-hydroxypyruvate | cytoplasm | - | YALI0F09966g | -
918: phosphoserine transaminase | L-glutamate + 3-phospho-hydroxypyruvate + 0.967983 prot_Q6C2N1 -> 2-oxoglutarate + 3-phospho-serine | cytoplasm | - | YALI0F06468g | -
917: phosphoserine phosphatase (L-serine) | H2O + 3-phospho-serine + 0.0823074 prot_Q6CDX6 -> phosphate + L-serine | cytoplasm | - | YALI0B20438g | -

Genes: YALI0A21417g, YALI0F23221g, YALI0D11704g, YALI0D13596g, YALI0E09108g, YALI0D00605g, YALI0F05874g, YALI0D22484g, YALI0E16346g, YALI0E00242g, YALI0F02849g, YALI0D20768g, YALI0A09856g, YALI0D01089g, YALI0F13453g, YALI0C07414g, YALI0E10307g, YALI0D02497g, YALI0F09966g, YALI0B20438g, YALI0F06468g, YALI0F27665g, YALI0E16643g